One subsystem of Path2Models BMID000000140957, a genome-scale metabolic model of Saccharopolyspora erythraea (strain NRRL 23338): 6 reactions and 1 gene.
The model assigns no subsystems; reactions are grouped by the KEGG pathway of their KEGG reaction, so a group may be only a fragment of its pathway. Arrows are two-way because the pipeline did not curate directions.

1. ornithine racemase, EC 5.1.1.10, 5.1.1.12, 5.1.1.9
   L-ornithinium(1+) ⇌ D-ornithinium(1+)  (intracellular)

2. D-Ornithine:oxygen oxidoreductase (deaminating), EC 1.4.3.3
   NH4(+) + 5-amino-2-oxopentanoic acid zwitterion + hydrogen peroxide ⇌ D-ornithinium(1+) + H2O + dioxygen  (intracellular)
   Genes: SACE_RS04785 [SACE_0979]

3. D-Arginine:oxygen oxidoreductase (deaminating), EC 1.4.3.3
   D-argininium(1+) + H2O + dioxygen ⇌ 5-guanidino-2-oxopentanoate + NH4(+) + hydrogen peroxide  (intracellular)
   Genes: SACE_RS04785 [SACE_0979]

4. D-threo-2,4-diaminopentanoate:NADP+ oxidoreductase(deaminating), EC 1.2.1.12, 1.4.1.12
   H(+) + NH4(+) + 2-amino-4-oxopentanoic acid zwitterion + NADPH ⇌ (2R,4S)-2,4-diazaniumylpentanoate + H2O + NADP(+)  (intracellular)

5. D-Ornithine 4,5-aminomutase, EC 5.4.3.5
   D-ornithinium(1+) ⇌ (2R,4S)-2,4-diazaniumylpentanoate  (intracellular)

6. D-Ornithine:2-oxoglutarate aminotransferase, EC 2.6.1.21
   D-ornithinium(1+) + a 2-oxocarboxylate ⇌ 5-amino-2-oxopentanoic acid zwitterion + a D-amino acid  (intracellular)
   Genes: SACE_RS04785 [SACE_0979]

Subsystem: D-Arginine and D-ornithine metabolism